SRR22360819_bin.13 (ParkinsonLab/Chicken_microbiome): L-lysine biosynthesis I
Organism: an organism or community that the file does not name
7 reactions and 4 genes.

- ATP + L-Aspartate <=> ADP + 4-Phospho-L-aspartate in the cytosol. ATP:L-aspartate 4-phosphotransferase (EC 2.7.2.4), no gene assigned.
- NADP + Phosphate + L-Aspartate4-semialdehyde <=> H+ + NADPH + 4-Phospho-L-aspartate in the cytosol. L-Aspartate-4-semialdehyde:NADP+ oxidoreductase (phosphorylating) (EC 1.2.1.11), encoded by k141_163049_14420_13404.
- Pyruvate + L-Aspartate4-semialdehyde => H2O + H+ + (2S,4S)-4-Hydroxy-2,3,4,5-tetrahydrodipicolinate in the cytosol. L-Aspartate-4-semialdehyde hydro-lyase (adding pyruvate and cyclizing) (EC 4.3.3.7, 4.2.1.52), encoded by k141_163049_12826_11945.
- H+ + NADH + (2S,4S)-4-Hydroxy-2,3,4,5-tetrahydrodipicolinate => H2O + NAD + tetrahydrodipicolinate in the cytosol. 2,3,4,5-Tetrahydrodipicolinate:NAD+ oxidoreductase (EC 1.17.1.8, 1.3.1.26), encoded by k141_163049_11873_11127.
- H+ + NADPH + (2S,4S)-4-Hydroxy-2,3,4,5-tetrahydrodipicolinate => H2O + NADP + tetrahydrodipicolinate in the cytosol. 2,3,4,5-Tetrahydrodipicolinate:NADP+ oxidoreductase (EC 1.17.1.8, 1.3.1.26), encoded by k141_163049_11873_11127.
- LL-2,6-Diaminopimelate <=> meso-2,6-Diaminopimelate in the cytosol. LL-2,6-Diaminoheptanedioate 2-epimerase (EC 5.1.1.7), encoded by k141_177771_2080_1256.
- H+ + meso-2,6-Diaminopimelate => CO2 + L-Lysine in the cytosol. meso-2,6-diaminoheptanedioate carboxy-lyase (L-lysine-forming) (EC 4.1.1.20), no gene assigned.